One subsystem of AGORA2 Clostridium indolis DSM 755, a genome-scale metabolic model of Clostridium indolis DSM 755, version 2.01: 3 reactions and 6 genes.

1. Superoxide Dismutase, EC 1.15.1.1
   2 H+ + 2 superoxide -> Hydrogen peroxide + O2  (cytosol)
   Genes: g.209340.CDS.6087 or g.209340.CDS.1372 or g.209340.CDS.3505
   KEGG R00275; MetaNetX MNXR104498

2. hydrogen peroxide reductase (thioredoxin), EC 1.11.1.7
   Hydrogen peroxide + Reduced thioredoxin -> 2 H2O + Oxidized thioredoxin  (cytosol)
   Genes: g.209340.CDS.2078 or g.209340.CDS.1575
   MetaNetX MNXR84323

3. Hydrogen-Peroxide:Hydrogen-Peroxide Oxidoreductase Ec:1.11.1.6
   2 Hydrogen peroxide -> 2 H2O + O2  (cytosol)
   Genes: g.209340.CDS.5002 or g.209340.CDS.5002
   MetaNetX MNXR1045

Genes: g.209340.CDS.6087, g.209340.CDS.1372, g.209340.CDS.3505, g.209340.CDS.2078, g.209340.CDS.1575, g.209340.CDS.5002

Subsystem: ROS detoxification